AAA028G02Balanced (celawson87/reverseEcology): ABC transporter branched-chain amino acid (TC 3.A.1.4.1)
Organism: an organism or community that the file does not name
3 reactions and 13 genes.

1. L-Valine-ABC transport, EC 3.6.3.22
   H2O [cytoplasm] + ATP [cytoplasm] + L-Valine [extracellular] => H+ [cytoplasm] + Phosphate [cytoplasm] + ADP [cytoplasm] + L-Valine [cytoplasm]
   Genes: (AAA028G02_AnnotatedGenome.CDS.1428 or AAA028G02_AnnotatedGenome.CDS.2594 or AAA028G02_AnnotatedGenome.CDS.2417) or (AAA028G02_AnnotatedGenome.CDS.2617 or AAA028G02_AnnotatedGenome.CDS.2419 or AAA028G02_AnnotatedGenome.CDS.1430 or AAA028G02_AnnotatedGenome.CDS.2596) or (AAA028G02_AnnotatedGenome.CDS.2418 or AAA028G02_AnnotatedGenome.CDS.2595 or AAA028G02_AnnotatedGenome.CDS.1427) or (AAA028G02_AnnotatedGenome.CDS.2597 or AAA028G02_AnnotatedGenome.CDS.1429 or AAA028G02_AnnotatedGenome.CDS.2420)

2. L-Isoleucine-ABC transport, EC 3.6.3.22
   H2O [cytoplasm] + ATP [cytoplasm] + L-Isoleucine [extracellular] => H+ [cytoplasm] + Phosphate [cytoplasm] + ADP [cytoplasm] + L-Isoleucine [cytoplasm]
   Genes: (AAA028G02_AnnotatedGenome.CDS.1428 or AAA028G02_AnnotatedGenome.CDS.2594 or AAA028G02_AnnotatedGenome.CDS.2417) or (AAA028G02_AnnotatedGenome.CDS.2617 or AAA028G02_AnnotatedGenome.CDS.2419 or AAA028G02_AnnotatedGenome.CDS.1430 or AAA028G02_AnnotatedGenome.CDS.2596) or (AAA028G02_AnnotatedGenome.CDS.2597 or AAA028G02_AnnotatedGenome.CDS.1429 or AAA028G02_AnnotatedGenome.CDS.2420) or (AAA028G02_AnnotatedGenome.CDS.2418 or AAA028G02_AnnotatedGenome.CDS.2595 or AAA028G02_AnnotatedGenome.CDS.1427)

3. L-Leucine-ABC transport, EC 3.6.3.22
   H2O [cytoplasm] + ATP [cytoplasm] + L-Leucine [extracellular] => H+ [cytoplasm] + Phosphate [cytoplasm] + ADP [cytoplasm] + L-Leucine [cytoplasm]
   Genes: (AAA028G02_AnnotatedGenome.CDS.1428 or AAA028G02_AnnotatedGenome.CDS.2594 or AAA028G02_AnnotatedGenome.CDS.2417) or (AAA028G02_AnnotatedGenome.CDS.2617 or AAA028G02_AnnotatedGenome.CDS.2419 or AAA028G02_AnnotatedGenome.CDS.1430 or AAA028G02_AnnotatedGenome.CDS.2596) or (AAA028G02_AnnotatedGenome.CDS.2597 or AAA028G02_AnnotatedGenome.CDS.1429 or AAA028G02_AnnotatedGenome.CDS.2420) or (AAA028G02_AnnotatedGenome.CDS.2418 or AAA028G02_AnnotatedGenome.CDS.2595 or AAA028G02_AnnotatedGenome.CDS.1427)